Path2Models BMID000000142476: Ascorbate and aldarate metabolism
Organism: Myxococcus stipitatus (strain DSM 14675 / JCM 12634 / Mx s8)
1 reaction and 1 gene.
The model assigns no subsystems; reactions are grouped by the KEGG pathway of their KEGG reaction, so a group may be only a fragment of its pathway. Arrows are two-way because the pipeline did not curate directions.

1. UDP-glucose:NAD+ 6-oxidoreductase (MNXR24865_i), EC 1.1.1.22
   H2O + UDP-D-glucose(2-) + 2 NAD(+) ⇌ 3 H(+) + 2 NADH(2-) + UDP-alpha-D-glucuronate(3-)  (intracellular)
   Genes: MYSTI_01094
   KEGG R00286